One subsystem of blankName (saracardoso/Metabolic_Models), a genome-scale metabolic model of Homo sapiens: 4 reactions and 3 genes.

reaction | equation | compartment | EC | gene rule | PMID
MAR01533 | 5alpha-cholesta-7,24-dien-3beta-ol + H+ + NADPH => lathosterol + NADP+ | cytosol | 1.3.1.72 | DHCR24 | 7946524 Closed in the default model.
MAR01557 | H+ + lathosterol + NADH + O2 => 2 H2O + NAD+ + provitamin D3 | cytosol | 1.14.21.6 | SC5D | 11731337, 7946524
MAR01565 | H+ + NADPH + provitamin D3 => cholesterol + NADP+ | cytosol | 1.3.1.21 | DHCR7 | 15670717, 7946524, 9465114
MAR01558 | H+ + lathosterol + NADPH + O2 => 2 H2O + NADP+ + provitamin D3 | cytosol | 1.14.21.6 | SC5D | 11731337, 7946524

Genes: DHCR24, SC5D, DHCR7

Subsystem: Cholesterol biosynthesis 2